One subsystem of KBase model GCF_000233915.3, a genome-scale metabolic model of Pseudoxanthomonas spadix BD-a59: 48 reactions and 31 genes.
The model file names no subsystems; reactions are grouped by the subsystem or pathway that their identifiers have in BiGG, VMH, KEGG or MetaCyc, so a group may be only a fragment of its pathway.

1. guanosine-3',5'-bis(diphosphate) 3'-diphosphohydrolase, EC 3.1.7.2
   H2O + Guanosine 3',5'-bis(diphosphate) => PPi + GDP  (cytosol)
   Genes: DSC_RS12365
   KEGG R00336

2. ATP:AMP phosphotransferase, EC 2.7.4.3
   ATP + AMP + H+ <=> 2 ADP  (cytosol)
   Genes: DSC_RS12565
   KEGG R00127

3. 1-(5-Phospho-D-ribosyl)-5-amino-4-imidazolecarboxylate carboxy-lyase, EC 4.1.1.21
   H+ + 5'-Phosphoribosyl-4-carboxy-5-aminoimidazole => CO2 + AIR  (cytosol)
   Genes: (DSC_RS11250 and DSC_RS11245) or DSC_RS11245 or DSC_RS11250
   KEGG R04209

4. 2-(Formamido)-N1-(5-phosphoribosyl)acetamidine cyclo-ligase (ADP-forming), EC 6.3.3.1
   ATP + 5'-Phosphoribosylformylglycinamidine <=> ADP + Phosphate + H+ + AIR  (cytosol)
   Genes: DSC_RS04585
   KEGG R04208

5. 2'-Deoxyguanosine 5'-monophosphate phosphohydrolase, EC 3.1.3.5
   H2O + dGMP => Phosphate + Deoxyguanosine  (cytosol)
   Genes: DSC_RS07315
   KEGG R01968

6. rxn04457
   5-Hydroxy-2-oxo-4-ureido-2,5-dihydro-1H-imidazole-5-carboxylate => CO2 + (R)-Allantoin  (cytosol)
   KEGG R06605

7. 5-phosphoribosylamine:diphosphate phospho-alpha-D-ribosyltransferase (glutamate-amidating), EC 2.4.2.14
   H2O + L-Glutamine + PRPP => PPi + L-Glutamate + H+ + 5-Phosphoribosylamine  (cytosol)
   Genes: DSC_RS11445
   KEGG R01072

8. 5-Phospho-D-ribosylamine:glycine ligase (ADP-forming), EC 6.3.4.13
   ATP + Glycine + 5-Phosphoribosylamine => ADP + Phosphate + H+ + GAR  (cytosol)
   Genes: DSC_RS13075
   KEGG R04144

9. 10-Formyltetrahydrofolate:5'-phosphoribosylglycinamide formyltransferase, EC 2.1.2.2
   10-Formyltetrahydrofolate + GAR <=> H+ + Tetrahydrofolate + N-Formyl-GAR  (cytosol)
   Genes: DSC_RS04575
   KEGG R04325

10. 10-Formyltetrahydrofolate:5'-phosphoribosyl-5-amino-4-imidazolecarboxamide formyltransferase, EC 2.1.2.3
   10-Formyltetrahydrofolate + AICAR <=> Tetrahydrofolate + FAICAR  (cytosol)
   Genes: DSC_RS13065
   KEGG R04560

11. IMP 1,2-hydrolase (decyclizing), EC 2.1.2.3, 3.5.4.10
   H2O + IMP <=> FAICAR  (cytosol)
   Genes: DSC_RS13065
   KEGG R01127

12. 5'-Phosphoribosylformylglycinamide:L-glutamine amido-ligase (ADP-forming), EC 6.3.5.3
   H2O + ATP + L-Glutamine + N-Formyl-GAR => ADP + Phosphate + L-Glutamate + H+ + 5'-Phosphoribosylformylglycinamidine  (cytosol)
   Genes: DSC_RS01615
   KEGG R04463

13. ATP:GDP phosphotransferase, EC 2.7.4.6
   ATP + GDP <=> ADP + GTP  (cytosol)
   Genes: DSC_RS09160
   KEGG R00330

14. Adenosine 5'-monophosphate phosphohydrolase, EC 3.1.3.5
   H2O + AMP => Phosphate + Adenosine  (cytosol)
   Genes: DSC_RS07315
   KEGG R00183

15. Adenosine ribohydrolase, EC 3.2.2.1, 3.2.2.7, 3.2.2.8
   H2O + Adenosine <=> D-Ribose + Adenine  (cytosol)
   Genes: DSC_RS02445 and DSC_RS12345
   KEGG R01245

16. Xanthosine ribohydrolase, EC 3.2.2.1, 3.2.2.8
   H2O + Xanthosine <=> D-Ribose + XAN  (cytosol)
   Genes: DSC_RS02445 and DSC_RS12345
   KEGG R02143

17. Inosine ribohydrolase, EC 3.2.2.1, 3.2.2.2, 3.2.2.8
   H2O + Inosine <=> D-Ribose + HYXN  (cytosol)
   Genes: DSC_RS02445 and DSC_RS12345
   KEGG R01770

18. Guanosine ribohydrolase, EC 3.2.2.1, 3.2.2.8
   H2O + Guanosine <=> D-Ribose + Guanine  (cytosol)
   Genes: DSC_RS02445 and DSC_RS12345
   KEGG R01677

19. GMP:diphosphate 5-phospho-alpha-D-ribosyltransferase, EC 2.4.2.22, 2.4.2.7, 2.4.2.8
   PRPP + Guanine => PPi + H+ + GMP  (cytosol)
   Genes: DSC_RS10375
   KEGG R01229

20. Guanosine 5'-monophosphate phosphohydrolase, EC 3.1.3.5
   H2O + GMP => Phosphate + Guanosine  (cytosol)
   Genes: DSC_RS07315
   KEGG R01227

21. ATP:GMP phosphotransferase, EC 2.7.4.8
   ATP + H+ + GMP <=> ADP + GDP  (cytosol)
   Genes: DSC_RS12380
   KEGG R00332

22. IMP:diphosphate phospho-D-ribosyltransferase, EC 2.4.2.8
   PRPP + HYXN => PPi + H+ + IMP  (cytosol)
   Genes: DSC_RS10375
   KEGG R01132

23. IMP:L-aspartate ligase (GDP-forming), EC 6.3.4.4
   GTP + L-Aspartate + IMP => Phosphate + GDP + 2 H+ + Adenylosuccinate  (cytosol)
   Genes: DSC_RS06070
   KEGG R01135

24. N6-(1,2-dicarboxyethyl)AMP AMP-lyase (fumarate-forming), EC 4.3.2.2
   Adenylosuccinate <=> AMP + Fumarate  (cytosol)
   Genes: DSC_RS06865
   KEGG R01083

25. 1-(5'-Phosphoribosyl)-5-amino-4-(N-succinocarboxamide)-imidazole AMP-lyase, EC 4.3.2.2
   SAICAR <=> H+ + Fumarate + AICAR  (cytosol)
   Genes: DSC_RS06865
   KEGG R04559

26. Inosine 5'-monophosphate phosphohydrolase, EC 3.1.3.5, 3.1.3.99
   H2O + IMP => Phosphate + Inosine  (cytosol)
   Genes: DSC_RS07315
   KEGG R01126

27. IMP:NAD+ oxidoreductase, EC 1.1.1.205
   H2O + NAD + IMP <=> NADH + H+ + XMP  (cytosol)
   Genes: DSC_RS09095 and DSC_RS03840
   KEGG R01130

28. Xanthosine 5'-phosphate phosphohydrolase, EC 3.1.3.5
   H2O + XMP => Phosphate + Xanthosine  (cytosol)
   Genes: DSC_RS07315
   KEGG R02719

29. Xanthosine-5'-phosphate:ammonia ligase (AMP-forming), EC 6.3.4.1, 6.3.5.2
   ATP + NH3 + XMP => PPi + AMP + 3 H+ + GMP  (cytosol)
   KEGG R01230

30. hypoxanthine:NAD+ oxidoreductase, EC 1.17.1.4
   H2O + NAD + HYXN <=> NADH + H+ + XAN  (cytosol)
   Genes: DSC_RS07700 and DSC_RS12735
   KEGG R01768

31. xanthine:NAD+ oxidoreductase, EC 1.1.1.204, 1.17.1.4
   H2O + NAD + XAN => NADH + H+ + Urate  (cytosol)
   Genes: DSC_RS07700 and DSC_RS12735
   KEGG R02103

32. XMP:pyrophosphate phosphoribosyltransferase, EC 2.4.2.22, 2.4.2.8
   PRPP + XAN => PPi + H+ + XMP  (cytosol)
   Genes: DSC_RS10375
   KEGG R02142

33. AMP:diphosphate phospho-D-ribosyltransferase, EC 2.4.2.7, 2.4.2.8
   PRPP + Adenine => PPi + AMP + H+  (cytosol)
   Genes: DSC_RS06300
   KEGG R00190

34. ATP:(d)GMP phosphotransferase, EC 2.7.4.12, 2.7.4.8
   ATP + H+ + dGMP <=> ADP + dGDP  (cytosol)
   Genes: DSC_RS12380
   KEGG R02090

35. ATP:dGDP phosphotransferase, EC 2.7.4.6
   ATP + dGDP <=> ADP + dGTP  (cytosol)
   Genes: DSC_RS09160
   KEGG R01857

36. 1-(5-Phosphoribosyl)-5-amino-4-carboxyimidazole:L-aspartate ligase (ADP-forming), EC 6.3.2.6
   ATP + L-Aspartate + 5'-Phosphoribosyl-4-carboxy-5-aminoimidazole => ADP + Phosphate + H+ + SAICAR  (cytosol)
   Genes: DSC_RS14375
   KEGG R04591

37. ATP:IDP phosphotransferase, EC 2.7.4.6
   ATP + IDP <=> ADP + ITP  (cytosol)
   Genes: DSC_RS09160
   KEGG R00722

38. ADPribose ribophosphohydrolase, EC 3.6.1.-, 3.6.1.13, 3.6.1.21
   H2O + ADPribose => AMP + 2 H+ + ribose-5-phosphate  (cytosol)
   Genes: DSC_RS11975
   KEGG R01054_C00117xC03736

39. 2'-Deoxyadenosine 5'-diphosphate:oxidized-thioredoxin 2'-oxidoreductase, EC 1.17.4.1
   ADP + trdrd => H2O + dADP + trdox  (cytosol)
   Genes: DSC_RS15320 or DSC_RS15325
   KEGG R02017

40. ATP:dAMP phosphotransferase, EC 2.7.4.11, 2.7.4.3
   ATP + H+ + dAMP <=> ADP + dADP  (cytosol)
   Genes: DSC_RS12565
   KEGG R01547

41. ATP:dADP phosphotransferase, EC 2.7.4.6
   ATP + dADP <=> ADP + dATP  (cytosol)
   Genes: DSC_RS09160
   KEGG R01137

42. ATP:sulfate adenylyltransferase, EC 2.7.7.4
   ATP + Sulfate <=> PPi + APS  (cytosol)
   Genes: DSC_RS02520 or DSC_RS02525
   KEGG R00529

43. ATP:adenylylsulfate 3'-phosphotransferase, EC 2.7.1.25
   ATP + APS <=> ADP + 3-phosphoadenylylsulfate + H+  (cytosol)
   Genes: DSC_RS02525
   KEGG R00509

44. ATP:GTP 3'-diphosphotransferase, EC 2.7.6.5
   ATP + GTP <=> AMP + 2 H+ + Guanosine 5'-triphosphate,3'-diphosphate  (cytosol)
   Genes: DSC_RS12105 or DSC_RS12365
   KEGG R00429

45. 2',3'-Cyclic AMP 3'-nucleotidohydrolase, EC 3.1.4.16
   H2O + 2',3'-Cyclic AMP => H+ + 3'-AMP  (cytosol)
   Genes: DSC_RS00725
   KEGG R03537

46. 2',3'-Cyclic GMP 3'-nucleotidohydrolase, EC 3.1.4.16
   H2O + 2',3'-Cyclic GMP => H+ + Gp  (cytosol)
   Genes: DSC_RS00725
   KEGG R05135

47. 2'-Deoxyadenosine 5'-monophosphate phosphohydrolase, EC 3.1.3.5
   H2O + dAMP => Phosphate + Deoxyadenosine  (cytosol)
   Genes: DSC_RS07315
   KEGG R02088

48. 2'-Deoxyguanosine 5'-diphosphate:oxidized-thioredoxin 2'-oxidoreductase, EC 1.17.4.1
   GDP + trdrd => H2O + dGDP + trdox  (cytosol)
   Genes: DSC_RS15320 or DSC_RS15325
   KEGG R02019

Genes: DSC_RS10375, DSC_RS06865, DSC_RS07700, DSC_RS12735, DSC_RS02525, DSC_RS12365, DSC_RS12565, DSC_RS07315, DSC_RS11250, DSC_RS11245, DSC_RS02445, DSC_RS12345, DSC_RS06300, DSC_RS11445, DSC_RS09160, DSC_RS06070, DSC_RS12380, DSC_RS14375, DSC_RS13065, DSC_RS11975, DSC_RS13075, DSC_RS15320, DSC_RS15325, DSC_RS02520, DSC_RS12105, DSC_RS04585, DSC_RS00725, DSC_RS09095, DSC_RS03840, DSC_RS01615, DSC_RS04575

Subsystem: Purine metabolism